coenzyme A biosynthesis III (archaea) in an organism or community that the file does not name
Subsystem of L_lactis_310 (DriesClose/Validation-PaRMMoSaHN), a genome-scale metabolic model of an organism or community that the file does not name. It holds 4 reactions and 2 genes.

- CTP + L-Cysteine + 4-phosphopantothenate => PPi + 2 H+ + CMP + (R)-4'-Phosphopantothenoyl-L-cysteine in the cytosol. (R)-4'-Phosphopantothenate:L-cysteine ligase (EC 6.3.2.5), no gene assigned.
- H+ + (R)-4'-Phosphopantothenoyl-L-cysteine => CO2 + Phosphopantetheine in the cytosol. N-[(R)-4'-Phosphopantothenoyl]-L-cysteine carboxy-lyase (EC 4.1.1.36), encoded by MAHDIM_03215.
- ATP + Phosphopantetheine <=> PPi + Dephospho-CoA in the cytosol. ATP:pantetheine-4'-phosphate adenylyltransferase (EC 2.7.7.3), encoded by MAHDIM_12280.
- ATP + L-Cysteine + 4-phosphopantothenate => PPi + 2 H+ + AMP + (R)-4'-Phosphopantothenoyl-L-cysteine in the cytosol. (R)-4'-Phosphopantothenate:L-cysteine ligase (EC 6.3.2.5), no gene assigned.

Genes: MAHDIM_12280, MAHDIM_03215